# Fructose and mannose metabolism - Bacillus pumilus MTCC B6033
KEGG pathway bpum00051
Organism: Bacillus pumilus MTCC B6033 (Prokaryotes > Bacteria > Bacilli > Bacillus)
The steps and any description are KEGG's general ones. This genome's genes are matched to them by orthology.
Only part of this genome's gene assignments is listed here.
Class: Metabolism > Carbohydrate metabolism

[Reactions]
* D-Fructose 6-phosphate <=> D-Mannose 6-phosphate. D-Mannose 6-phosphate <=> D-Fructose 6-phosphate (R00772, EC 5.3.1.8). Catalysed by mannose-6-phosphate isomerase: BW16_17260.
* D-Fructose => D-Fructose 6-phosphate. ATP + D-Fructose <=> ADP + D-Fructose 6-phosphate (R00760, EC 2.7.1.4). Catalysed by fructokinase: BW16_01425, BW16_16180.
* D-Fructose 6-phosphate => D-Fructose 1,6-bisphosphate. ATP + D-Fructose 6-phosphate <=> ADP + D-Fructose 1,6-bisphosphate (R00756, EC 2.7.1.11). Catalysed by 6-phosphofructokinase 1: BW16_13815.
* D-Fructose 1,6-bisphosphate => D-Fructose 6-phosphate. D-Fructose 1,6-bisphosphate + H2O <=> D-Fructose 6-phosphate + Orthophosphate (R00762, EC 3.1.3.11). Catalysed by fructose-1,6-bisphosphatase II: glpX (BW16_17815).
* D-Fructose 1,6-bisphosphate <=> D-Glyceraldehyde 3-phosphate. D-Fructose 1,6-bisphosphate <=> Glycerone phosphate + D-Glyceraldehyde 3-phosphate (R01068, EC 4.1.2.13). Catalysed by fructose-bisphosphate aldolase, class II: BW16_17830.
* D-Glyceraldehyde 3-phosphate <=> Glycerone phosphate (R01015, EC 5.3.1.1). Catalysed by triosephosphate isomerase (TIM): tpiA (BW16_16415).
* D-Fructose 1-phosphate <=> Glycerone phosphate + D-Glyceraldehyde (R02568, EC 4.1.2.13). Catalysed by fructose-bisphosphate aldolase, class II: BW16_17830.
* D-Fructose 1-phosphate => D-Fructose 1,6-bisphosphate. ATP + D-Fructose 1-phosphate <=> ADP + D-Fructose 1,6-bisphosphate (R13203, EC 2.7.1.56). Catalysed by 1-phosphofructokinase: BW16_07500.
* D-Fructose => D-Fructose 1-phosphate. Protein N(pi)-phospho-L-histidine + D-Fructose <=> Protein histidine + D-Fructose 1-phosphate (R03232, EC 2.7.1.202). Catalysed by fructose PTS system EIIA component: BW16_01445, BW16_09710; fructose PTS system EIIB component: BW16_01440; fructose PTS system EIIBC or EIIC component: BW16_01435, BW16_07505, BW16_09715.
* 1,4-beta-D-Mannan => D-Mannose. 1,4-beta-D-Mannan + (n-1) H2O <=> n D-Mannose (R01332, EC 3.2.1.78). Catalysed by mannan endo-1,4-beta-mannosidase: BW16_08670.
* D-Sorbitol <=> D-Fructose. D-Sorbitol + NAD+ <=> D-Fructose + NADH + H+ (R00875, EC 1.1.1.14). Catalysed by L-iditol 2-dehydrogenase: BW16_06665.
* alpha-D-Glucose <=> D-Fructose (R00878, EC 5.3.1.5). Catalysed by xylose isomerase: BW16_10030.
* D-Sorbitol => Sorbitol 6-phosphate. Protein N(pi)-phospho-L-histidine + D-Sorbitol <=> Protein histidine + Sorbitol 6-phosphate (R05820, EC 2.7.1.198). Catalysed by glucitol/sorbitol PTS system EIIA component: BW16_08020; glucitol/sorbitol PTS system EIIB component: BW16_08015; glucitol/sorbitol PTS system EIIC component: BW16_08010.
* D-Allose 6-phosphate <=> D-Allulose 6-phosphate (R09030, EC 5.3.1.6). Catalysed by ribose 5-phosphate isomerase B: BW16_17740.
* D-Allulose 6-phosphate <=> D-Fructose 6-phosphate (R09031, EC 5.1.3.-). Catalysed by D-allulose-6-phosphate 3-epimerase: BW16_09635.
* D-Mannitol 1-phosphate <=> D-Fructose 6-phosphate. D-Mannitol 1-phosphate + NAD+ <=> D-Fructose 6-phosphate + NADH + H+ (R00758, EC 1.1.1.17). Catalysed by mannitol-1-phosphate 5-dehydrogenase: BW16_02220.
* Mannitol => D-Mannitol 1-phosphate. Protein N(pi)-phospho-L-histidine + Mannitol <=> Protein histidine + D-Mannitol 1-phosphate (R02704, EC 2.7.1.197). Catalysed by mannitol PTS system EIIA component: BW16_02215; mannitol PTS system EIICBA or EIICB component: BW16_02210.
